Reactions with no subsystem in Methylomonas koyamae
Subsystem of mko_3212model (xinlia/BuildGEM), a genome-scale metabolic model of Methylomonas koyamae. It holds 10 reactions.

reaction | equation | compartment | EC | gene rule | PMID
PMMO: Particulate methane monooxygenase | Ubiquinol-8 + Methane + O2 => H2O + Ubiquinone-8 + Methanol | periplasm | - | - | -
MeDH: Methanol dehydrogenase | 2 Ferricytochrome cL + Methanol => Formaldehyde + 2 Ferrocytochrome cL + 2 H+ | periplasm | - | - | -
H6PS: 3-hexulose-6-phosphate synthase | Formaldehyde + D-Ribulose 5-phosphate => Arabino-3-hexulose-6-P | cytosol | - | - | -
H6PI: 3-hexulose-6-phosphate isomerase | Arabino-3-hexulose-6-P <=> Beta-D-Fructose 6-phosphate | cytosol | - | - | -
PFKppi: Phosphofructokinase (ppi-dependent) | Beta-D-Fructose 6-phosphate + Diphosphate <=> Beta-D-Fructose 1,6-bisphosphate + H+ + Phosphate | cytosol | - | - | -
FAE: 5,6,7,8-tetrahydromethanopterin hydro-lyase | 5,6,7,8-tetrahydromethanopterin + Formaldehyde => 5,10-Methylenetetrahydromethanopterin + H2O | cytosol | - | - | -
MTD: methylene-tetrahydromethanopterin dehydrogenase | 5,10-Methylenetetrahydromethanopterin + Nicotinamide adenine dinucleotide phosphate => 5,10-Methenyltetrahydromethanopterin + Nicotinamide adenine dinucleotide phosphate - reduced | cytosol | - | - | -
MCH: methenyltetrahydromethanopterin cyclohydrolase | 5,10-Methenyltetrahydromethanopterin + H2O => 5-Formyl-5,6,7,8-tetrahydromethanopterin + H+ | cytosol | - | - | -
FTR: formylmethanofuran--tetrahydromethanopterin N-formyltransferase | Methanofuran + 5,10-Methenyltetrahydromethanopterin <=> Formylmethanofuran + 5,6,7,8-tetrahydromethanopterin + H+ | cytosol | - | - | -
FWD: formylmethanofuran dehydrogenase | Formylmethanofuran + H2O <=> Formate + Methanofuran | cytosol | - | - | -